Pentose and glucuronate interconversions in Staphylococcus aureus HI022
Subsystem of AGORA2 Staphylococcus aureus HI022, a genome-scale metabolic model of Staphylococcus aureus HI022, version 2.01. It holds 3 reactions and 3 genes.

1. L-arabinitol:NADP oxidoreductase (ABTOXy), EC 1.1.1.21
   L-arabinitol + Nicotinamide adenine dinucleotide phosphate <=> L-arabinose + proton + Nicotinamide adenine dinucleotide phosphate - reduced  (cytosol)
   Genes: SW3_RS07390 or SW3_RS12630

2. L-ribulose-5-phosphate 3-epimerase (RB5PE), EC 5.1.3.22, 5.-.-.-
   L-Ribulose 5-phosphate <=> L-Xylulose 5-phosphate  (cytosol)
   Genes: 1156999.3.1103_38.peg

3. UDPglucoseNAD+ oxidoreductase (UDPGDr), EC 1.1.1.22
   Water + 2 Nicotinamide adenine dinucleotide + UDPglucose <=> 3 proton + 2 Nicotinamide adenine dinucleotide - reduced + UDP-D-glucuronate  (cytosol)